Pathway: Nitrogen cycle - Chroococcidiopsis thermalis
KEGG pathway cthe01310
Organism: Chroococcidiopsis thermalis (Prokaryotes > Bacteria > Cyanobacteriota > Chroococcidiopsis)
The steps and any description are KEGG's general ones. This genome's genes are matched to them by orthology.
Class: Pathway map

[Assimilatory nitrate reduction, nitrate => ammonia (module M00531, complete in this genome)]
(1) Nitrate => Nitrite. Nitrite + H2O + 2 Oxidized ferredoxin <=> Nitrate + 2 Reduced ferredoxin (R00791, EC 1.7.7.2). Catalysed by ferredoxin-nitrate reductase: Chro_3574.
(2) Nitrite => Ammonia. Ammonia + 2 H2O + 6 Oxidized ferredoxin <=> Nitrite + 6 Reduced ferredoxin + 6 H+ (R00790, EC 1.7.7.1). Catalysed by ferredoxin-nitrite reductase: Chro_3568, Chro_5389.

[Further reactions]
- Nitrogen => Ammonia. 16 ATP + Nitrogen + 8 Reduced ferredoxin + 8 H+ + 16 H2O <=> 16 Orthophosphate + 16 ADP + 8 Oxidized ferredoxin + 2 Ammonia + Hydrogen (R05185, EC 1.18.6.1). Catalysed by nitrogenase molybdenum-iron protein alpha chain: Chro_4584; nitrogenase iron protein NifH: Chro_4585; nitrogenase molybdenum-iron protein beta chain: Chro_4583.
- Nitric oxide => Nitrous oxide. 2 Nitric oxide + 2 Ferrocytochrome c + 2 H+ <=> Nitrous oxide + 2 Ferricytochrome c + H2O (R00294, EC 1.7.2.5). Catalysed by nitric oxide reductase subunit B: Chro_3365.

[Modules complete in this genome]
- Assimilatory nitrate reduction, nitrate => ammonia (M00531)
- Nitrogen fixation, nitrogen => ammonia (M00175)
